One subsystem of Path2Models BMID000000141077, a genome-scale metabolic model of Helicobacter bizzozeronii (strain CIII-1): 1 reaction and 1 gene.
The model assigns no subsystems; reactions are grouped by the KEGG pathway of their KEGG reaction, so a group may be only a fragment of its pathway. Arrows are two-way because the pipeline did not curate directions.

reaction | equation | compartment | EC | gene rule | PMID
delta2-isopentenyl-diphosphate:tRNA isopentenyltransferase | Dimethylallyl diphosphate + polynucleotide <=> diphosphate(3-) + tRNA containing 6-isopentenyladenosine | intracellular | 2.5.1.75, 2.5.1.8 | HBZC1_14680 | -

Subsystem: Zeatin biosynthesis